One subsystem of Clostridium sp. SS2/1 (cgj-tang/MAMBO_MCMC_run), a genome-scale metabolic model of Clostridium sp. SS2/1: 5 reactions and 4 genes.
The model file names no subsystems; reactions are grouped by the subsystem or pathway that their identifiers have in BiGG, VMH, KEGG or MetaCyc, so a group may be only a fragment of its pathway.

1. 4-hydroxy-3-methylbut-2-enyl diphosphate reductase (NADP), reversible, EC 1.17.1.2
   1-hydroxy-2-methyl-2-(E)-butenyl 4-diphosphate + H+ + NADPH ⇌ Dimethylallyl diphosphate + H2O + NADP+  (cytosol)
   Genes: 0000000.0.peg.1708

2. 1-deoxy-D-xylulose reductoisomerase, reversible, EC 1.1.1.267
   1-deoxy-D-xylulose 5-phosphate + H+ + NADPH ⇌ 2-C-methyl-D-erythritol 4-phosphate + NADP+  (cytosol)
   Genes: 0000000.0.peg.1557

3. isopentenyl-diphosphateNAD(P)+ oxidoreductase, EC 1.17.1.2
   1-hydroxy-2-methyl-2-(E)-butenyl 4-diphosphate + H+ + NADPH → H2O + Isopentenyl diphosphate + NADP+  (cytosol)
   Genes: 0000000.0.peg.1708

4. geranylgeranyltranstransferase, EC 2.5.1.81
   2-trans,6-trans,10-trans-geranylgeranyl diphosphate(3-) + Isopentenyl diphosphate → all-trans-Pentaprenyl diphosphate + Diphosphate  (cytosol)
   Genes: 0000000.0.peg.2892 and 0000000.0.peg.2893

5. trans-pentaprenyltranstransferase, EC 2.5.1.90
   Isopentenyl diphosphate + all-trans-Pentaprenyl diphosphate → all-trans-Hexaprenyl diphosphate + Diphosphate  (cytosol)
   Genes: 0000000.0.peg.2892 and 0000000.0.peg.2893

Subsystem: Terpenoid backbone biosynthesis